modelSCE_PH20 (edkerk/pcSecYeastSpecies): Reactions with no subsystem (part 67 of 132)
Organism: Saccharomyces cerevisiae S288C
21264 reactions and 874 genes.

reaction | equation | compartment | EC | gene rule | PMID
r_2727_rvs: MLCL (1-16:0, 2-16:1, 4-18:1):PC (1-18:1, 2-16:1) acyltransferase, mitochondrial membrane | cardiolipin (1-16:0, 2-16:1, 3-16:1, 4-18:1) + 1-acylglycerophosphocholine (18:1) -> monolysocardiolipin (1-16:0, 2-16:1, 4-18:1) + phosphatidylcholine (1-18:1, 2-16:1) | mitochondrial membrane | - | TAZ1 | -
r_2727_fwd: MLCL (1-16:0, 2-16:1, 4-18:1):PC (1-18:1, 2-16:1) acyltransferase, mitochondrial membrane | monolysocardiolipin (1-16:0, 2-16:1, 4-18:1) + phosphatidylcholine (1-18:1, 2-16:1) -> cardiolipin (1-16:0, 2-16:1, 3-16:1, 4-18:1) + 1-acylglycerophosphocholine (18:1) | mitochondrial membrane | - | TAZ1 | -
r_2731_rvs: MLCL (1-16:0, 2-16:1, 4-18:1):PC (1-18:1, 2-18:1) acyltransferase, mitochondrial membrane | 1-acylglycerophosphocholine (18:1) + cardiolipin (1-16:0, 2-16:1, 3-18:1, 4-18:1) -> monolysocardiolipin (1-16:0, 2-16:1, 4-18:1) + phosphatidylcholine (1-18:1, 2-18:1) | mitochondrial membrane | - | TAZ1 | -
r_2728_fwd: MLCL (1-16:0, 2-16:1, 4-18:1):PC (1-16:0, 2-18:1) acyltransferase, mitochondrial membrane | monolysocardiolipin (1-16:0, 2-16:1, 4-18:1) + phosphatidylcholine (1-16:0, 2-18:1) -> 1-acylglycerophosphocholine (16:0) + cardiolipin (1-16:0, 2-16:1, 3-18:1, 4-18:1) | mitochondrial membrane | - | TAZ1 | -
r_2728_rvs: MLCL (1-16:0, 2-16:1, 4-18:1):PC (1-16:0, 2-18:1) acyltransferase, mitochondrial membrane | 1-acylglycerophosphocholine (16:0) + cardiolipin (1-16:0, 2-16:1, 3-18:1, 4-18:1) -> monolysocardiolipin (1-16:0, 2-16:1, 4-18:1) + phosphatidylcholine (1-16:0, 2-18:1) | mitochondrial membrane | - | TAZ1 | -
r_2730_fwd: MLCL (1-16:0, 2-16:1, 4-18:1):PC (1-18:0, 2-18:1) acyltransferase, mitochondrial membrane | monolysocardiolipin (1-16:0, 2-16:1, 4-18:1) + phosphatidylcholine (1-18:0, 2-18:1) -> 1-acylglycerophosphocholine (18:0) + cardiolipin (1-16:0, 2-16:1, 3-18:1, 4-18:1) | mitochondrial membrane | - | TAZ1 | -
r_2706_rvs: MLCL (2-18:1, 3-16:0, 4-18:1):PC (1-18:0, 2-18:1) acyltransferase, mitochondrial membrane | 1-acylglycerophosphocholine (18:0) + cardiolipin (1-18:1, 2-18:1, 3-16:0, 4-18:1) -> monolysocardiolipin (2-18:1, 3-16:0, 4-18:1) + phosphatidylcholine (1-18:0, 2-18:1) | mitochondrial membrane | - | TAZ1 | -
r_2746_fwd: MLCL (1-16:1, 2-16:1, 4-18:1):PC (1-18:0, 2-18:1) acyltransferase, mitochondrial membrane | monolysocardiolipin (1-16:1, 2-16:1, 4-18:1) + phosphatidylcholine (1-18:0, 2-18:1) -> 1-acylglycerophosphocholine (18:0) + cardiolipin (1-16:1, 2-16:1, 3-18:1, 4-18:1) | mitochondrial membrane | - | TAZ1 | -
r_2714_rvs: MLCL (2-18:1, 3-16:1, 4-18:1):PC (1-18:0, 2-18:1) acyltransferase, mitochondrial membrane | 1-acylglycerophosphocholine (18:0) + cardiolipin (1-18:1, 2-18:1, 3-16:1, 4-18:1) -> monolysocardiolipin (2-18:1, 3-16:1, 4-18:1) + phosphatidylcholine (1-18:0, 2-18:1) | mitochondrial membrane | - | TAZ1 | -
r_2754_fwd: MLCL (1-18:0, 2-16:1, 4-16:1):PC (1-18:0, 2-18:1) acyltransferase, mitochondrial membrane | monolysocardiolipin (1-18:0, 2-16:1, 4-16:1) + phosphatidylcholine (1-18:0, 2-18:1) -> cardiolipin (1-18:0, 2-16:1, 3-18:1, 4-16:1) + 1-acylglycerophosphocholine (18:0) | mitochondrial membrane | - | TAZ1 | -
r_2593: CL (1-18:0, 2-16:1, 3-18:1, 4-16:1) phospholipase (1-position), mitochondrial membrane | H2O + cardiolipin (1-18:0, 2-16:1, 3-18:1, 4-16:1) -> H+ + monolysocardiolipin (2-16:1, 3-18:1, 4-16:1) + stearate | mitochondrial membrane | - | CLD1 | -
r_2752_rvs: MLCL (1-18:0, 2-16:1, 4-16:1):PC (1-16:0, 2-18:1) acyltransferase, mitochondrial membrane | cardiolipin (1-18:0, 2-16:1, 3-18:1, 4-16:1) + 1-acylglycerophosphocholine (16:0) -> monolysocardiolipin (1-18:0, 2-16:1, 4-16:1) + phosphatidylcholine (1-16:0, 2-18:1) | mitochondrial membrane | - | TAZ1 | -
r_2748_fwd: MLCL (1-18:0, 2-16:1, 4-16:1):PC (1-16:0, 2-16:1) acyltransferase, mitochondrial membrane | monolysocardiolipin (1-18:0, 2-16:1, 4-16:1) + phosphatidylcholine (1-16:0, 2-16:1) -> cardiolipin (1-18:0, 2-16:1, 3-16:1, 4-16:1) + 1-acylglycerophosphocholine (16:0) | mitochondrial membrane | - | TAZ1 | -
r_2591: CL (1-18:0, 2-16:1, 3-16:1, 4-16:1) phospholipase (1-position), mitochondrial membrane | H2O + cardiolipin (1-18:0, 2-16:1, 3-16:1, 4-16:1) -> H+ + monolysocardiolipin (2-16:1, 3-16:1, 4-16:1) + stearate | mitochondrial membrane | - | CLD1 | -
r_2748_rvs: MLCL (1-18:0, 2-16:1, 4-16:1):PC (1-16:0, 2-16:1) acyltransferase, mitochondrial membrane | cardiolipin (1-18:0, 2-16:1, 3-16:1, 4-16:1) + 1-acylglycerophosphocholine (16:0) -> monolysocardiolipin (1-18:0, 2-16:1, 4-16:1) + phosphatidylcholine (1-16:0, 2-16:1) | mitochondrial membrane | - | TAZ1 | -
r_2749_fwd: MLCL (1-18:0, 2-16:1, 4-16:1):PC (1-16:1, 2-16:1) acyltransferase, mitochondrial membrane | monolysocardiolipin (1-18:0, 2-16:1, 4-16:1) + phosphatidylcholine (1-16:1, 2-16:1) -> cardiolipin (1-18:0, 2-16:1, 3-16:1, 4-16:1) + 1-acylglycerophosphocholine (16:1) | mitochondrial membrane | - | TAZ1 | -
r_2749_rvs: MLCL (1-18:0, 2-16:1, 4-16:1):PC (1-16:1, 2-16:1) acyltransferase, mitochondrial membrane | cardiolipin (1-18:0, 2-16:1, 3-16:1, 4-16:1) + 1-acylglycerophosphocholine (16:1) -> monolysocardiolipin (1-18:0, 2-16:1, 4-16:1) + phosphatidylcholine (1-16:1, 2-16:1) | mitochondrial membrane | - | TAZ1 | -
r_2750_fwd: MLCL (1-18:0, 2-16:1, 4-16:1):PC (1-18:0, 2-16:1) acyltransferase, mitochondrial membrane | monolysocardiolipin (1-18:0, 2-16:1, 4-16:1) + phosphatidylcholine (1-18:0, 2-16:1) -> cardiolipin (1-18:0, 2-16:1, 3-16:1, 4-16:1) + 1-acylglycerophosphocholine (18:0) | mitochondrial membrane | - | TAZ1 | -
r_2750_rvs: MLCL (1-18:0, 2-16:1, 4-16:1):PC (1-18:0, 2-16:1) acyltransferase, mitochondrial membrane | cardiolipin (1-18:0, 2-16:1, 3-16:1, 4-16:1) + 1-acylglycerophosphocholine (18:0) -> monolysocardiolipin (1-18:0, 2-16:1, 4-16:1) + phosphatidylcholine (1-18:0, 2-16:1) | mitochondrial membrane | - | TAZ1 | -
r_2751_fwd: MLCL (1-18:0, 2-16:1, 4-16:1):PC (1-18:1, 2-16:1) acyltransferase, mitochondrial membrane | monolysocardiolipin (1-18:0, 2-16:1, 4-16:1) + phosphatidylcholine (1-18:1, 2-16:1) -> cardiolipin (1-18:0, 2-16:1, 3-16:1, 4-16:1) + 1-acylglycerophosphocholine (18:1) | mitochondrial membrane | - | TAZ1 | -
r_2751_rvs: MLCL (1-18:0, 2-16:1, 4-16:1):PC (1-18:1, 2-16:1) acyltransferase, mitochondrial membrane | cardiolipin (1-18:0, 2-16:1, 3-16:1, 4-16:1) + 1-acylglycerophosphocholine (18:1) -> monolysocardiolipin (1-18:0, 2-16:1, 4-16:1) + phosphatidylcholine (1-18:1, 2-16:1) | mitochondrial membrane | - | TAZ1 | -
r_2752_fwd: MLCL (1-18:0, 2-16:1, 4-16:1):PC (1-16:0, 2-18:1) acyltransferase, mitochondrial membrane | monolysocardiolipin (1-18:0, 2-16:1, 4-16:1) + phosphatidylcholine (1-16:0, 2-18:1) -> cardiolipin (1-18:0, 2-16:1, 3-18:1, 4-16:1) + 1-acylglycerophosphocholine (16:0) | mitochondrial membrane | - | TAZ1 | -
r_2753_rvs: MLCL (1-18:0, 2-16:1, 4-16:1):PC (1-16:1, 2-18:1) acyltransferase, mitochondrial membrane | cardiolipin (1-18:0, 2-16:1, 3-18:1, 4-16:1) + 1-acylglycerophosphocholine (16:1) -> monolysocardiolipin (1-18:0, 2-16:1, 4-16:1) + phosphatidylcholine (1-16:1, 2-18:1) | mitochondrial membrane | - | TAZ1 | -
r_2753_fwd: MLCL (1-18:0, 2-16:1, 4-16:1):PC (1-16:1, 2-18:1) acyltransferase, mitochondrial membrane | monolysocardiolipin (1-18:0, 2-16:1, 4-16:1) + phosphatidylcholine (1-16:1, 2-18:1) -> cardiolipin (1-18:0, 2-16:1, 3-18:1, 4-16:1) + 1-acylglycerophosphocholine (16:1) | mitochondrial membrane | - | TAZ1 | -
r_2754_rvs: MLCL (1-18:0, 2-16:1, 4-16:1):PC (1-18:0, 2-18:1) acyltransferase, mitochondrial membrane | cardiolipin (1-18:0, 2-16:1, 3-18:1, 4-16:1) + 1-acylglycerophosphocholine (18:0) -> monolysocardiolipin (1-18:0, 2-16:1, 4-16:1) + phosphatidylcholine (1-18:0, 2-18:1) | mitochondrial membrane | - | TAZ1 | -
r_2755_fwd: MLCL (1-18:0, 2-16:1, 4-16:1):PC (1-18:1, 2-18:1) acyltransferase, mitochondrial membrane | monolysocardiolipin (1-18:0, 2-16:1, 4-16:1) + phosphatidylcholine (1-18:1, 2-18:1) -> cardiolipin (1-18:0, 2-16:1, 3-18:1, 4-16:1) + 1-acylglycerophosphocholine (18:1) | mitochondrial membrane | - | TAZ1 | -
r_2755_rvs: MLCL (1-18:0, 2-16:1, 4-16:1):PC (1-18:1, 2-18:1) acyltransferase, mitochondrial membrane | cardiolipin (1-18:0, 2-16:1, 3-18:1, 4-16:1) + 1-acylglycerophosphocholine (18:1) -> monolysocardiolipin (1-18:0, 2-16:1, 4-16:1) + phosphatidylcholine (1-18:1, 2-18:1) | mitochondrial membrane | - | TAZ1 | -
r_2747_fwd: MLCL (1-16:1, 2-16:1, 4-18:1):PC (1-18:1, 2-18:1) acyltransferase, mitochondrial membrane | monolysocardiolipin (1-16:1, 2-16:1, 4-18:1) + phosphatidylcholine (1-18:1, 2-18:1) -> 1-acylglycerophosphocholine (18:1) + cardiolipin (1-16:1, 2-16:1, 3-18:1, 4-18:1) | mitochondrial membrane | - | TAZ1 | -
r_2747_rvs: MLCL (1-16:1, 2-16:1, 4-18:1):PC (1-18:1, 2-18:1) acyltransferase, mitochondrial membrane | 1-acylglycerophosphocholine (18:1) + cardiolipin (1-16:1, 2-16:1, 3-18:1, 4-18:1) -> monolysocardiolipin (1-16:1, 2-16:1, 4-18:1) + phosphatidylcholine (1-18:1, 2-18:1) | mitochondrial membrane | - | TAZ1 | -
r_2745_fwd: MLCL (1-16:1, 2-16:1, 4-18:1):PC (1-16:1, 2-18:1) acyltransferase, mitochondrial membrane | monolysocardiolipin (1-16:1, 2-16:1, 4-18:1) + phosphatidylcholine (1-16:1, 2-18:1) -> 1-acylglycerophosphocholine (16:1) + cardiolipin (1-16:1, 2-16:1, 3-18:1, 4-18:1) | mitochondrial membrane | - | TAZ1 | -
r_2729_rvs: MLCL (1-16:0, 2-16:1, 4-18:1):PC (1-16:1, 2-18:1) acyltransferase, mitochondrial membrane | 1-acylglycerophosphocholine (16:1) + cardiolipin (1-16:0, 2-16:1, 3-18:1, 4-18:1) -> monolysocardiolipin (1-16:0, 2-16:1, 4-18:1) + phosphatidylcholine (1-16:1, 2-18:1) | mitochondrial membrane | - | TAZ1 | -
r_2761_fwd: MLCL (1-18:0, 2-16:1, 4-18:1):PC (1-16:1, 2-18:1) acyltransferase, mitochondrial membrane | monolysocardiolipin (1-18:0, 2-16:1, 4-18:1) + phosphatidylcholine (1-16:1, 2-18:1) -> 1-acylglycerophosphocholine (16:1) + cardiolipin (1-18:0, 2-16:1, 3-18:1, 4-18:1) | mitochondrial membrane | - | TAZ1 | -
r_2745_rvs: MLCL (1-16:1, 2-16:1, 4-18:1):PC (1-16:1, 2-18:1) acyltransferase, mitochondrial membrane | 1-acylglycerophosphocholine (16:1) + cardiolipin (1-16:1, 2-16:1, 3-18:1, 4-18:1) -> monolysocardiolipin (1-16:1, 2-16:1, 4-18:1) + phosphatidylcholine (1-16:1, 2-18:1) | mitochondrial membrane | - | TAZ1 | -
r_2777_fwd: MLCL (1-18:1, 2-16:1, 4-18:1):PC (1-16:1, 2-18:1) acyltransferase, mitochondrial membrane | monolysocardiolipin (1-18:1, 2-16:1, 4-18:1) + phosphatidylcholine (1-16:1, 2-18:1) -> 1-acylglycerophosphocholine (16:1) + cardiolipin (1-18:1, 2-16:1, 3-18:1, 4-18:1) | mitochondrial membrane | - | TAZ1 | -
r_2757_rvs: MLCL (1-18:0, 2-16:1, 4-18:1):PC (1-16:1, 2-16:1) acyltransferase, mitochondrial membrane | cardiolipin (1-18:0, 2-16:1, 3-16:1, 4-18:1) + 1-acylglycerophosphocholine (16:1) -> monolysocardiolipin (1-18:0, 2-16:1, 4-18:1) + phosphatidylcholine (1-16:1, 2-16:1) | mitochondrial membrane | - | TAZ1 | -
r_2756_fwd: MLCL (1-18:0, 2-16:1, 4-18:1):PC (1-16:0, 2-16:1) acyltransferase, mitochondrial membrane | monolysocardiolipin (1-18:0, 2-16:1, 4-18:1) + phosphatidylcholine (1-16:0, 2-16:1) -> cardiolipin (1-18:0, 2-16:1, 3-16:1, 4-18:1) + 1-acylglycerophosphocholine (16:0) | mitochondrial membrane | - | TAZ1 | -
r_2595: CL (1-18:0, 2-16:1, 3-16:1, 4-18:1) phospholipase (1-position), mitochondrial membrane | H2O + cardiolipin (1-18:0, 2-16:1, 3-16:1, 4-18:1) -> H+ + monolysocardiolipin (2-16:1, 3-16:1, 4-18:1) + stearate | mitochondrial membrane | - | CLD1 | -
r_2756_rvs: MLCL (1-18:0, 2-16:1, 4-18:1):PC (1-16:0, 2-16:1) acyltransferase, mitochondrial membrane | cardiolipin (1-18:0, 2-16:1, 3-16:1, 4-18:1) + 1-acylglycerophosphocholine (16:0) -> monolysocardiolipin (1-18:0, 2-16:1, 4-18:1) + phosphatidylcholine (1-16:0, 2-16:1) | mitochondrial membrane | - | TAZ1 | -
r_2757_fwd: MLCL (1-18:0, 2-16:1, 4-18:1):PC (1-16:1, 2-16:1) acyltransferase, mitochondrial membrane | monolysocardiolipin (1-18:0, 2-16:1, 4-18:1) + phosphatidylcholine (1-16:1, 2-16:1) -> cardiolipin (1-18:0, 2-16:1, 3-16:1, 4-18:1) + 1-acylglycerophosphocholine (16:1) | mitochondrial membrane | - | TAZ1 | -
r_2758_rvs: MLCL (1-18:0, 2-16:1, 4-18:1):PC (1-18:0, 2-16:1) acyltransferase, mitochondrial membrane | cardiolipin (1-18:0, 2-16:1, 3-16:1, 4-18:1) + 1-acylglycerophosphocholine (18:0) -> monolysocardiolipin (1-18:0, 2-16:1, 4-18:1) + phosphatidylcholine (1-18:0, 2-16:1) | mitochondrial membrane | - | TAZ1 | -
r_2758_fwd: MLCL (1-18:0, 2-16:1, 4-18:1):PC (1-18:0, 2-16:1) acyltransferase, mitochondrial membrane | monolysocardiolipin (1-18:0, 2-16:1, 4-18:1) + phosphatidylcholine (1-18:0, 2-16:1) -> cardiolipin (1-18:0, 2-16:1, 3-16:1, 4-18:1) + 1-acylglycerophosphocholine (18:0) | mitochondrial membrane | - | TAZ1 | -
r_2759_rvs: MLCL (1-18:0, 2-16:1, 4-18:1):PC (1-18:1, 2-16:1) acyltransferase, mitochondrial membrane | cardiolipin (1-18:0, 2-16:1, 3-16:1, 4-18:1) + 1-acylglycerophosphocholine (18:1) -> monolysocardiolipin (1-18:0, 2-16:1, 4-18:1) + phosphatidylcholine (1-18:1, 2-16:1) | mitochondrial membrane | - | TAZ1 | -
r_2759_fwd: MLCL (1-18:0, 2-16:1, 4-18:1):PC (1-18:1, 2-16:1) acyltransferase, mitochondrial membrane | monolysocardiolipin (1-18:0, 2-16:1, 4-18:1) + phosphatidylcholine (1-18:1, 2-16:1) -> cardiolipin (1-18:0, 2-16:1, 3-16:1, 4-18:1) + 1-acylglycerophosphocholine (18:1) | mitochondrial membrane | - | TAZ1 | -
r_2763_rvs: MLCL (1-18:0, 2-16:1, 4-18:1):PC (1-18:1, 2-18:1) acyltransferase, mitochondrial membrane | 1-acylglycerophosphocholine (18:1) + cardiolipin (1-18:0, 2-16:1, 3-18:1, 4-18:1) -> monolysocardiolipin (1-18:0, 2-16:1, 4-18:1) + phosphatidylcholine (1-18:1, 2-18:1) | mitochondrial membrane | - | TAZ1 | -
r_2760_fwd: MLCL (1-18:0, 2-16:1, 4-18:1):PC (1-16:0, 2-18:1) acyltransferase, mitochondrial membrane | monolysocardiolipin (1-18:0, 2-16:1, 4-18:1) + phosphatidylcholine (1-16:0, 2-18:1) -> 1-acylglycerophosphocholine (16:0) + cardiolipin (1-18:0, 2-16:1, 3-18:1, 4-18:1) | mitochondrial membrane | - | TAZ1 | -
r_2744_rvs: MLCL (1-16:1, 2-16:1, 4-18:1):PC (1-16:0, 2-18:1) acyltransferase, mitochondrial membrane | 1-acylglycerophosphocholine (16:0) + cardiolipin (1-16:1, 2-16:1, 3-18:1, 4-18:1) -> monolysocardiolipin (1-16:1, 2-16:1, 4-18:1) + phosphatidylcholine (1-16:0, 2-18:1) | mitochondrial membrane | - | TAZ1 | -
r_2784_fwd: MLCL (1-16:0, 2-18:1, 4-16:1):PC (1-16:0, 2-18:1) acyltransferase, mitochondrial membrane | monolysocardiolipin (1-16:0, 2-18:1, 4-16:1) + phosphatidylcholine (1-16:0, 2-18:1) -> cardiolipin (1-16:0, 2-18:1, 3-18:1, 4-16:1) + 1-acylglycerophosphocholine (16:0) | mitochondrial membrane | - | TAZ1 | -
r_2599: CL (1-16:0, 2-18:1, 3-18:1, 4-16:1) phospholipase (1-position), mitochondrial membrane | H2O + cardiolipin (1-16:0, 2-18:1, 3-18:1, 4-16:1) -> H+ + palmitate + monolysocardiolipin (2-18:1, 3-18:1, 4-16:1) | mitochondrial membrane | - | CLD1 | -
r_2784_rvs: MLCL (1-16:0, 2-18:1, 4-16:1):PC (1-16:0, 2-18:1) acyltransferase, mitochondrial membrane | cardiolipin (1-16:0, 2-18:1, 3-18:1, 4-16:1) + 1-acylglycerophosphocholine (16:0) -> monolysocardiolipin (1-16:0, 2-18:1, 4-16:1) + phosphatidylcholine (1-16:0, 2-18:1) | mitochondrial membrane | - | TAZ1 | -
r_2780_fwd: MLCL (1-16:0, 2-18:1, 4-16:1):PC (1-16:0, 2-16:1) acyltransferase, mitochondrial membrane | monolysocardiolipin (1-16:0, 2-18:1, 4-16:1) + phosphatidylcholine (1-16:0, 2-16:1) -> cardiolipin (1-16:0, 2-18:1, 3-16:1, 4-16:1) + 1-acylglycerophosphocholine (16:0) | mitochondrial membrane | - | TAZ1 | -
r_2597: CL (1-16:0, 2-18:1, 3-16:1, 4-16:1) phospholipase (1-position), mitochondrial membrane | H2O + cardiolipin (1-16:0, 2-18:1, 3-16:1, 4-16:1) -> H+ + palmitate + monolysocardiolipin (2-18:1, 3-16:1, 4-16:1) | mitochondrial membrane | - | CLD1 | -
r_2780_rvs: MLCL (1-16:0, 2-18:1, 4-16:1):PC (1-16:0, 2-16:1) acyltransferase, mitochondrial membrane | cardiolipin (1-16:0, 2-18:1, 3-16:1, 4-16:1) + 1-acylglycerophosphocholine (16:0) -> monolysocardiolipin (1-16:0, 2-18:1, 4-16:1) + phosphatidylcholine (1-16:0, 2-16:1) | mitochondrial membrane | - | TAZ1 | -
r_2781_fwd: MLCL (1-16:0, 2-18:1, 4-16:1):PC (1-16:1, 2-16:1) acyltransferase, mitochondrial membrane | monolysocardiolipin (1-16:0, 2-18:1, 4-16:1) + phosphatidylcholine (1-16:1, 2-16:1) -> cardiolipin (1-16:0, 2-18:1, 3-16:1, 4-16:1) + 1-acylglycerophosphocholine (16:1) | mitochondrial membrane | - | TAZ1 | -
r_2781_rvs: MLCL (1-16:0, 2-18:1, 4-16:1):PC (1-16:1, 2-16:1) acyltransferase, mitochondrial membrane | cardiolipin (1-16:0, 2-18:1, 3-16:1, 4-16:1) + 1-acylglycerophosphocholine (16:1) -> monolysocardiolipin (1-16:0, 2-18:1, 4-16:1) + phosphatidylcholine (1-16:1, 2-16:1) | mitochondrial membrane | - | TAZ1 | -
r_2782_fwd: MLCL (1-16:0, 2-18:1, 4-16:1):PC (1-18:0, 2-16:1) acyltransferase, mitochondrial membrane | monolysocardiolipin (1-16:0, 2-18:1, 4-16:1) + phosphatidylcholine (1-18:0, 2-16:1) -> cardiolipin (1-16:0, 2-18:1, 3-16:1, 4-16:1) + 1-acylglycerophosphocholine (18:0) | mitochondrial membrane | - | TAZ1 | -
r_2782_rvs: MLCL (1-16:0, 2-18:1, 4-16:1):PC (1-18:0, 2-16:1) acyltransferase, mitochondrial membrane | cardiolipin (1-16:0, 2-18:1, 3-16:1, 4-16:1) + 1-acylglycerophosphocholine (18:0) -> monolysocardiolipin (1-16:0, 2-18:1, 4-16:1) + phosphatidylcholine (1-18:0, 2-16:1) | mitochondrial membrane | - | TAZ1 | -
r_2783_fwd: MLCL (1-16:0, 2-18:1, 4-16:1):PC (1-18:1, 2-16:1) acyltransferase, mitochondrial membrane | monolysocardiolipin (1-16:0, 2-18:1, 4-16:1) + phosphatidylcholine (1-18:1, 2-16:1) -> cardiolipin (1-16:0, 2-18:1, 3-16:1, 4-16:1) + 1-acylglycerophosphocholine (18:1) | mitochondrial membrane | - | TAZ1 | -
r_2783_rvs: MLCL (1-16:0, 2-18:1, 4-16:1):PC (1-18:1, 2-16:1) acyltransferase, mitochondrial membrane | cardiolipin (1-16:0, 2-18:1, 3-16:1, 4-16:1) + 1-acylglycerophosphocholine (18:1) -> monolysocardiolipin (1-16:0, 2-18:1, 4-16:1) + phosphatidylcholine (1-18:1, 2-16:1) | mitochondrial membrane | - | TAZ1 | -
r_2785_fwd: MLCL (1-16:0, 2-18:1, 4-16:1):PC (1-16:1, 2-18:1) acyltransferase, mitochondrial membrane | monolysocardiolipin (1-16:0, 2-18:1, 4-16:1) + phosphatidylcholine (1-16:1, 2-18:1) -> cardiolipin (1-16:0, 2-18:1, 3-18:1, 4-16:1) + 1-acylglycerophosphocholine (16:1) | mitochondrial membrane | - | TAZ1 | -
r_2785_rvs: MLCL (1-16:0, 2-18:1, 4-16:1):PC (1-16:1, 2-18:1) acyltransferase, mitochondrial membrane | cardiolipin (1-16:0, 2-18:1, 3-18:1, 4-16:1) + 1-acylglycerophosphocholine (16:1) -> monolysocardiolipin (1-16:0, 2-18:1, 4-16:1) + phosphatidylcholine (1-16:1, 2-18:1) | mitochondrial membrane | - | TAZ1 | -
r_2786_fwd: MLCL (1-16:0, 2-18:1, 4-16:1):PC (1-18:0, 2-18:1) acyltransferase, mitochondrial membrane | monolysocardiolipin (1-16:0, 2-18:1, 4-16:1) + phosphatidylcholine (1-18:0, 2-18:1) -> cardiolipin (1-16:0, 2-18:1, 3-18:1, 4-16:1) + 1-acylglycerophosphocholine (18:0) | mitochondrial membrane | - | TAZ1 | -
r_2786_rvs: MLCL (1-16:0, 2-18:1, 4-16:1):PC (1-18:0, 2-18:1) acyltransferase, mitochondrial membrane | cardiolipin (1-16:0, 2-18:1, 3-18:1, 4-16:1) + 1-acylglycerophosphocholine (18:0) -> monolysocardiolipin (1-16:0, 2-18:1, 4-16:1) + phosphatidylcholine (1-18:0, 2-18:1) | mitochondrial membrane | - | TAZ1 | -
r_2787_fwd: MLCL (1-16:0, 2-18:1, 4-16:1):PC (1-18:1, 2-18:1) acyltransferase, mitochondrial membrane | monolysocardiolipin (1-16:0, 2-18:1, 4-16:1) + phosphatidylcholine (1-18:1, 2-18:1) -> cardiolipin (1-16:0, 2-18:1, 3-18:1, 4-16:1) + 1-acylglycerophosphocholine (18:1) | mitochondrial membrane | - | TAZ1 | -
r_2787_rvs: MLCL (1-16:0, 2-18:1, 4-16:1):PC (1-18:1, 2-18:1) acyltransferase, mitochondrial membrane | cardiolipin (1-16:0, 2-18:1, 3-18:1, 4-16:1) + 1-acylglycerophosphocholine (18:1) -> monolysocardiolipin (1-16:0, 2-18:1, 4-16:1) + phosphatidylcholine (1-18:1, 2-18:1) | mitochondrial membrane | - | TAZ1 | -
r_2763_fwd: MLCL (1-18:0, 2-16:1, 4-18:1):PC (1-18:1, 2-18:1) acyltransferase, mitochondrial membrane | monolysocardiolipin (1-18:0, 2-16:1, 4-18:1) + phosphatidylcholine (1-18:1, 2-18:1) -> 1-acylglycerophosphocholine (18:1) + cardiolipin (1-18:0, 2-16:1, 3-18:1, 4-18:1) | mitochondrial membrane | - | TAZ1 | -
r_2779_rvs: MLCL (1-18:1, 2-16:1, 4-18:1):PC (1-18:1, 2-18:1) acyltransferase, mitochondrial membrane | 1-acylglycerophosphocholine (18:1) + cardiolipin (1-18:1, 2-16:1, 3-18:1, 4-18:1) -> monolysocardiolipin (1-18:1, 2-16:1, 4-18:1) + phosphatidylcholine (1-18:1, 2-18:1) | mitochondrial membrane | - | TAZ1 | -
r_2778_fwd: MLCL (1-18:1, 2-16:1, 4-18:1):PC (1-18:0, 2-18:1) acyltransferase, mitochondrial membrane | monolysocardiolipin (1-18:1, 2-16:1, 4-18:1) + phosphatidylcholine (1-18:0, 2-18:1) -> 1-acylglycerophosphocholine (18:0) + cardiolipin (1-18:1, 2-16:1, 3-18:1, 4-18:1) | mitochondrial membrane | - | TAZ1 | -
r_2730_rvs: MLCL (1-16:0, 2-16:1, 4-18:1):PC (1-18:0, 2-18:1) acyltransferase, mitochondrial membrane | 1-acylglycerophosphocholine (18:0) + cardiolipin (1-16:0, 2-16:1, 3-18:1, 4-18:1) -> monolysocardiolipin (1-16:0, 2-16:1, 4-18:1) + phosphatidylcholine (1-18:0, 2-18:1) | mitochondrial membrane | - | TAZ1 | -
r_2762_fwd: MLCL (1-18:0, 2-16:1, 4-18:1):PC (1-18:0, 2-18:1) acyltransferase, mitochondrial membrane | monolysocardiolipin (1-18:0, 2-16:1, 4-18:1) + phosphatidylcholine (1-18:0, 2-18:1) -> 1-acylglycerophosphocholine (18:0) + cardiolipin (1-18:0, 2-16:1, 3-18:1, 4-18:1) | mitochondrial membrane | - | TAZ1 | -
r_2746_rvs: MLCL (1-16:1, 2-16:1, 4-18:1):PC (1-18:0, 2-18:1) acyltransferase, mitochondrial membrane | 1-acylglycerophosphocholine (18:0) + cardiolipin (1-16:1, 2-16:1, 3-18:1, 4-18:1) -> monolysocardiolipin (1-16:1, 2-16:1, 4-18:1) + phosphatidylcholine (1-18:0, 2-18:1) | mitochondrial membrane | - | TAZ1 | -
r_2794_fwd: MLCL (1-16:0, 2-18:1, 4-18:1):PC (1-18:0, 2-18:1) acyltransferase, mitochondrial membrane | monolysocardiolipin (1-16:0, 2-18:1, 4-18:1) + phosphatidylcholine (1-18:0, 2-18:1) -> 1-acylglycerophosphocholine (18:0) + cardiolipin (1-16:0, 2-18:1, 3-18:1, 4-18:1) | mitochondrial membrane | - | TAZ1 | -
r_2762_rvs: MLCL (1-18:0, 2-16:1, 4-18:1):PC (1-18:0, 2-18:1) acyltransferase, mitochondrial membrane | 1-acylglycerophosphocholine (18:0) + cardiolipin (1-18:0, 2-16:1, 3-18:1, 4-18:1) -> monolysocardiolipin (1-18:0, 2-16:1, 4-18:1) + phosphatidylcholine (1-18:0, 2-18:1) | mitochondrial membrane | - | TAZ1 | -
r_2810_fwd: MLCL (1-16:1, 2-18:1, 4-18:1):PC (1-18:0, 2-18:1) acyltransferase, mitochondrial membrane | monolysocardiolipin (1-16:1, 2-18:1, 4-18:1) + phosphatidylcholine (1-18:0, 2-18:1) -> 1-acylglycerophosphocholine (18:0) + cardiolipin (1-16:1, 2-18:1, 3-18:1, 4-18:1) | mitochondrial membrane | - | TAZ1 | -
r_2778_rvs: MLCL (1-18:1, 2-16:1, 4-18:1):PC (1-18:0, 2-18:1) acyltransferase, mitochondrial membrane | 1-acylglycerophosphocholine (18:0) + cardiolipin (1-18:1, 2-16:1, 3-18:1, 4-18:1) -> monolysocardiolipin (1-18:1, 2-16:1, 4-18:1) + phosphatidylcholine (1-18:0, 2-18:1) | mitochondrial membrane | - | TAZ1 | -
r_2779_fwd: MLCL (1-18:1, 2-16:1, 4-18:1):PC (1-18:1, 2-18:1) acyltransferase, mitochondrial membrane | monolysocardiolipin (1-18:1, 2-16:1, 4-18:1) + phosphatidylcholine (1-18:1, 2-18:1) -> 1-acylglycerophosphocholine (18:1) + cardiolipin (1-18:1, 2-16:1, 3-18:1, 4-18:1) | mitochondrial membrane | - | TAZ1 | -
r_2791_rvs: MLCL (1-16:0, 2-18:1, 4-18:1):PC (1-18:1, 2-16:1) acyltransferase, mitochondrial membrane | cardiolipin (1-16:0, 2-18:1, 3-16:1, 4-18:1) + 1-acylglycerophosphocholine (18:1) -> monolysocardiolipin (1-16:0, 2-18:1, 4-18:1) + phosphatidylcholine (1-18:1, 2-16:1) | mitochondrial membrane | - | TAZ1 | -
r_2788_fwd: MLCL (1-16:0, 2-18:1, 4-18:1):PC (1-16:0, 2-16:1) acyltransferase, mitochondrial membrane | monolysocardiolipin (1-16:0, 2-18:1, 4-18:1) + phosphatidylcholine (1-16:0, 2-16:1) -> cardiolipin (1-16:0, 2-18:1, 3-16:1, 4-18:1) + 1-acylglycerophosphocholine (16:0) | mitochondrial membrane | - | TAZ1 | -
r_2601: CL (1-16:0, 2-18:1, 3-16:1, 4-18:1) phospholipase (1-position), mitochondrial membrane | H2O + cardiolipin (1-16:0, 2-18:1, 3-16:1, 4-18:1) -> H+ + palmitate + monolysocardiolipin (2-18:1, 3-16:1, 4-18:1) | mitochondrial membrane | - | CLD1 | -
r_2788_rvs: MLCL (1-16:0, 2-18:1, 4-18:1):PC (1-16:0, 2-16:1) acyltransferase, mitochondrial membrane | cardiolipin (1-16:0, 2-18:1, 3-16:1, 4-18:1) + 1-acylglycerophosphocholine (16:0) -> monolysocardiolipin (1-16:0, 2-18:1, 4-18:1) + phosphatidylcholine (1-16:0, 2-16:1) | mitochondrial membrane | - | TAZ1 | -
r_2789_fwd: MLCL (1-16:0, 2-18:1, 4-18:1):PC (1-16:1, 2-16:1) acyltransferase, mitochondrial membrane | monolysocardiolipin (1-16:0, 2-18:1, 4-18:1) + phosphatidylcholine (1-16:1, 2-16:1) -> cardiolipin (1-16:0, 2-18:1, 3-16:1, 4-18:1) + 1-acylglycerophosphocholine (16:1) | mitochondrial membrane | - | TAZ1 | -
r_2789_rvs: MLCL (1-16:0, 2-18:1, 4-18:1):PC (1-16:1, 2-16:1) acyltransferase, mitochondrial membrane | cardiolipin (1-16:0, 2-18:1, 3-16:1, 4-18:1) + 1-acylglycerophosphocholine (16:1) -> monolysocardiolipin (1-16:0, 2-18:1, 4-18:1) + phosphatidylcholine (1-16:1, 2-16:1) | mitochondrial membrane | - | TAZ1 | -
r_2790_fwd: MLCL (1-16:0, 2-18:1, 4-18:1):PC (1-18:0, 2-16:1) acyltransferase, mitochondrial membrane | monolysocardiolipin (1-16:0, 2-18:1, 4-18:1) + phosphatidylcholine (1-18:0, 2-16:1) -> cardiolipin (1-16:0, 2-18:1, 3-16:1, 4-18:1) + 1-acylglycerophosphocholine (18:0) | mitochondrial membrane | - | TAZ1 | -
r_2790_rvs: MLCL (1-16:0, 2-18:1, 4-18:1):PC (1-18:0, 2-16:1) acyltransferase, mitochondrial membrane | cardiolipin (1-16:0, 2-18:1, 3-16:1, 4-18:1) + 1-acylglycerophosphocholine (18:0) -> monolysocardiolipin (1-16:0, 2-18:1, 4-18:1) + phosphatidylcholine (1-18:0, 2-16:1) | mitochondrial membrane | - | TAZ1 | -
r_2791_fwd: MLCL (1-16:0, 2-18:1, 4-18:1):PC (1-18:1, 2-16:1) acyltransferase, mitochondrial membrane | monolysocardiolipin (1-16:0, 2-18:1, 4-18:1) + phosphatidylcholine (1-18:1, 2-16:1) -> cardiolipin (1-16:0, 2-18:1, 3-16:1, 4-18:1) + 1-acylglycerophosphocholine (18:1) | mitochondrial membrane | - | TAZ1 | -
r_2795_rvs: MLCL (1-16:0, 2-18:1, 4-18:1):PC (1-18:1, 2-18:1) acyltransferase, mitochondrial membrane | 1-acylglycerophosphocholine (18:1) + cardiolipin (1-16:0, 2-18:1, 3-18:1, 4-18:1) -> monolysocardiolipin (1-16:0, 2-18:1, 4-18:1) + phosphatidylcholine (1-18:1, 2-18:1) | mitochondrial membrane | - | TAZ1 | -
r_2792_fwd: MLCL (1-16:0, 2-18:1, 4-18:1):PC (1-16:0, 2-18:1) acyltransferase, mitochondrial membrane | monolysocardiolipin (1-16:0, 2-18:1, 4-18:1) + phosphatidylcholine (1-16:0, 2-18:1) -> 1-acylglycerophosphocholine (16:0) + cardiolipin (1-16:0, 2-18:1, 3-18:1, 4-18:1) | mitochondrial membrane | - | TAZ1 | -
r_2760_rvs: MLCL (1-18:0, 2-16:1, 4-18:1):PC (1-16:0, 2-18:1) acyltransferase, mitochondrial membrane | 1-acylglycerophosphocholine (16:0) + cardiolipin (1-18:0, 2-16:1, 3-18:1, 4-18:1) -> monolysocardiolipin (1-18:0, 2-16:1, 4-18:1) + phosphatidylcholine (1-16:0, 2-18:1) | mitochondrial membrane | - | TAZ1 | -
r_2776_rvs: MLCL (1-18:1, 2-16:1, 4-18:1):PC (1-16:0, 2-18:1) acyltransferase, mitochondrial membrane | 1-acylglycerophosphocholine (16:0) + cardiolipin (1-18:1, 2-16:1, 3-18:1, 4-18:1) -> monolysocardiolipin (1-18:1, 2-16:1, 4-18:1) + phosphatidylcholine (1-16:0, 2-18:1) | mitochondrial membrane | - | TAZ1 | -
r_2792_rvs: MLCL (1-16:0, 2-18:1, 4-18:1):PC (1-16:0, 2-18:1) acyltransferase, mitochondrial membrane | 1-acylglycerophosphocholine (16:0) + cardiolipin (1-16:0, 2-18:1, 3-18:1, 4-18:1) -> monolysocardiolipin (1-16:0, 2-18:1, 4-18:1) + phosphatidylcholine (1-16:0, 2-18:1) | mitochondrial membrane | - | TAZ1 | -
r_2793_fwd: MLCL (1-16:0, 2-18:1, 4-18:1):PC (1-16:1, 2-18:1) acyltransferase, mitochondrial membrane | monolysocardiolipin (1-16:0, 2-18:1, 4-18:1) + phosphatidylcholine (1-16:1, 2-18:1) -> 1-acylglycerophosphocholine (16:1) + cardiolipin (1-16:0, 2-18:1, 3-18:1, 4-18:1) | mitochondrial membrane | - | TAZ1 | -
r_2761_rvs: MLCL (1-18:0, 2-16:1, 4-18:1):PC (1-16:1, 2-18:1) acyltransferase, mitochondrial membrane | 1-acylglycerophosphocholine (16:1) + cardiolipin (1-18:0, 2-16:1, 3-18:1, 4-18:1) -> monolysocardiolipin (1-18:0, 2-16:1, 4-18:1) + phosphatidylcholine (1-16:1, 2-18:1) | mitochondrial membrane | - | TAZ1 | -
r_2809_fwd: MLCL (1-16:1, 2-18:1, 4-18:1):PC (1-16:1, 2-18:1) acyltransferase, mitochondrial membrane | monolysocardiolipin (1-16:1, 2-18:1, 4-18:1) + phosphatidylcholine (1-16:1, 2-18:1) -> 1-acylglycerophosphocholine (16:1) + cardiolipin (1-16:1, 2-18:1, 3-18:1, 4-18:1) | mitochondrial membrane | - | TAZ1 | -
r_2777_rvs: MLCL (1-18:1, 2-16:1, 4-18:1):PC (1-16:1, 2-18:1) acyltransferase, mitochondrial membrane | 1-acylglycerophosphocholine (16:1) + cardiolipin (1-18:1, 2-16:1, 3-18:1, 4-18:1) -> monolysocardiolipin (1-18:1, 2-16:1, 4-18:1) + phosphatidylcholine (1-16:1, 2-18:1) | mitochondrial membrane | - | TAZ1 | -
r_2793_rvs: MLCL (1-16:0, 2-18:1, 4-18:1):PC (1-16:1, 2-18:1) acyltransferase, mitochondrial membrane | 1-acylglycerophosphocholine (16:1) + cardiolipin (1-16:0, 2-18:1, 3-18:1, 4-18:1) -> monolysocardiolipin (1-16:0, 2-18:1, 4-18:1) + phosphatidylcholine (1-16:1, 2-18:1) | mitochondrial membrane | - | TAZ1 | -
r_2795_fwd: MLCL (1-16:0, 2-18:1, 4-18:1):PC (1-18:1, 2-18:1) acyltransferase, mitochondrial membrane | monolysocardiolipin (1-16:0, 2-18:1, 4-18:1) + phosphatidylcholine (1-18:1, 2-18:1) -> 1-acylglycerophosphocholine (18:1) + cardiolipin (1-16:0, 2-18:1, 3-18:1, 4-18:1) | mitochondrial membrane | - | TAZ1 | -
r_2811_rvs: MLCL (1-16:1, 2-18:1, 4-18:1):PC (1-18:1, 2-18:1) acyltransferase, mitochondrial membrane | 1-acylglycerophosphocholine (18:1) + cardiolipin (1-16:1, 2-18:1, 3-18:1, 4-18:1) -> monolysocardiolipin (1-16:1, 2-18:1, 4-18:1) + phosphatidylcholine (1-18:1, 2-18:1) | mitochondrial membrane | - | TAZ1 | -
r_2811_fwd: MLCL (1-16:1, 2-18:1, 4-18:1):PC (1-18:1, 2-18:1) acyltransferase, mitochondrial membrane | monolysocardiolipin (1-16:1, 2-18:1, 4-18:1) + phosphatidylcholine (1-18:1, 2-18:1) -> 1-acylglycerophosphocholine (18:1) + cardiolipin (1-16:1, 2-18:1, 3-18:1, 4-18:1) | mitochondrial membrane | - | TAZ1 | -
r_2818: lysoPC acyltransferase (1-18:1, 2-16:1), mitochondrial membrane | 1-acylglycerophosphocholine (18:1) + palmitoleoyl-CoA(4-) -> phosphatidylcholine (1-18:1, 2-16:1) + CoA | mitochondrial membrane | - | - | -
r_2819: lysoPC acyltransferase (1-18:1, 2-18:1), mitochondrial membrane | 1-acylglycerophosphocholine (18:1) + oleoyl-CoA -> phosphatidylcholine (1-18:1, 2-18:1) + CoA | mitochondrial membrane | - | - | -
r_2808_rvs: MLCL (1-16:1, 2-18:1, 4-18:1):PC (1-16:0, 2-18:1) acyltransferase, mitochondrial membrane | 1-acylglycerophosphocholine (16:0) + cardiolipin (1-16:1, 2-18:1, 3-18:1, 4-18:1) -> monolysocardiolipin (1-16:1, 2-18:1, 4-18:1) + phosphatidylcholine (1-16:0, 2-18:1) | mitochondrial membrane | - | TAZ1 | -
r_2809_rvs: MLCL (1-16:1, 2-18:1, 4-18:1):PC (1-16:1, 2-18:1) acyltransferase, mitochondrial membrane | 1-acylglycerophosphocholine (16:1) + cardiolipin (1-16:1, 2-18:1, 3-18:1, 4-18:1) -> monolysocardiolipin (1-16:1, 2-18:1, 4-18:1) + phosphatidylcholine (1-16:1, 2-18:1) | mitochondrial membrane | - | TAZ1 | -
r_2810_rvs: MLCL (1-16:1, 2-18:1, 4-18:1):PC (1-18:0, 2-18:1) acyltransferase, mitochondrial membrane | 1-acylglycerophosphocholine (18:0) + cardiolipin (1-16:1, 2-18:1, 3-18:1, 4-18:1) -> monolysocardiolipin (1-16:1, 2-18:1, 4-18:1) + phosphatidylcholine (1-18:0, 2-18:1) | mitochondrial membrane | - | TAZ1 | -
r_2794_rvs: MLCL (1-16:0, 2-18:1, 4-18:1):PC (1-18:0, 2-18:1) acyltransferase, mitochondrial membrane | 1-acylglycerophosphocholine (18:0) + cardiolipin (1-16:0, 2-18:1, 3-18:1, 4-18:1) -> monolysocardiolipin (1-16:0, 2-18:1, 4-18:1) + phosphatidylcholine (1-18:0, 2-18:1) | mitochondrial membrane | - | TAZ1 | -
r_2814: lysoPC acyltransferase (1-16:1, 2-16:1), mitochondrial membrane | 1-acylglycerophosphocholine (16:1) + palmitoleoyl-CoA(4-) -> phosphatidylcholine (1-16:1, 2-16:1) + CoA | mitochondrial membrane | - | - | -
r_2815: lysoPC acyltransferase (1-16:1, 2-18:1), mitochondrial membrane | 1-acylglycerophosphocholine (16:1) + oleoyl-CoA -> phosphatidylcholine (1-16:1, 2-18:1) + CoA | mitochondrial membrane | - | - | -
r_2812: lysoPC acyltransferase (1-16:0, 2-16:1), mitochondrial membrane | 1-acylglycerophosphocholine (16:0) + palmitoleoyl-CoA(4-) -> phosphatidylcholine (1-16:0, 2-16:1) + CoA | mitochondrial membrane | - | - | -
r_2813: lysoPC acyltransferase (1-16:0, 2-18:1), mitochondrial membrane | 1-acylglycerophosphocholine (16:0) + oleoyl-CoA -> phosphatidylcholine (1-16:0, 2-18:1) + CoA | mitochondrial membrane | - | - | -
r_2816: lysoPC acyltransferase (1-18:0, 2-16:1), mitochondrial membrane | 1-acylglycerophosphocholine (18:0) + palmitoleoyl-CoA(4-) -> phosphatidylcholine (1-18:0, 2-16:1) + CoA | mitochondrial membrane | - | - | -
r_2817: lysoPC acyltransferase (1-18:0, 2-18:1), mitochondrial membrane | 1-acylglycerophosphocholine (18:0) + oleoyl-CoA -> phosphatidylcholine (1-18:0, 2-18:1) + CoA | mitochondrial membrane | - | - | -
r_2559: CL synthase (1-16:1, 2-16:1, 3-16:1, 4-18:1), mitochondrial membrane | CDP-diacylglycerol (1-16:1, 2-16:1) + phosphatidylglycerol (1-16:1, 2-18:1) -> H+ + CMP + cardiolipin (1-16:1, 2-16:1, 3-16:1, 4-18:1) | mitochondrial membrane | - | CRD1 | -
r_2565: CL synthase (1-18:0, 2-16:1, 3-16:1, 4-18:1), mitochondrial membrane | CDP-diacylglycerol (1-18:0, 2-16:1) + phosphatidylglycerol (1-16:1, 2-18:1) -> H+ + CMP + cardiolipin (1-18:0, 2-16:1, 3-16:1, 4-18:1) | mitochondrial membrane | - | CRD1 | -
r_2571: CL synthase (1-18:1, 2-16:1, 3-16:1, 4-18:1), mitochondrial membrane | CDP-diacylglycerol (1-18:1, 2-16:1) + phosphatidylglycerol (1-16:1, 2-18:1) -> H+ + CMP + cardiolipin (1-18:1, 2-16:1, 3-16:1, 4-18:1) | mitochondrial membrane | - | CRD1 | -
r_2577: CL synthase (1-16:0, 2-18:1, 3-16:1, 4-18:1), mitochondrial membrane | CDP-diacylglycerol (1-16:0, 2-18:1) + phosphatidylglycerol (1-16:1, 2-18:1) -> H+ + CMP + cardiolipin (1-16:0, 2-18:1, 3-16:1, 4-18:1) | mitochondrial membrane | - | CRD1 | -
r_2583: CL synthase (1-16:1, 2-18:1, 3-16:1, 4-18:1), mitochondrial membrane | CDP-diacylglycerol (1-16:1, 2-18:1) + phosphatidylglycerol (1-16:1, 2-18:1) -> H+ + CMP + cardiolipin (1-16:1, 2-18:1, 3-16:1, 4-18:1) | mitochondrial membrane | - | CRD1 | -
r_3103: PG phospholipase C (1-16:1, 2-18:1), mitochondrial membrane | H2O + phosphatidylglycerol (1-16:1, 2-18:1) -> H+ + glycerol 3-phosphate + diglyceride (1-16:1, 2-18:1) | mitochondrial membrane | - | PGC1 | -
r_2536: phosphatidylglycerolphosphate synthase (1-16:0, 2-16:1), mitochondrial membrane | CDP-diacylglycerol (1-16:0, 2-16:1) + glycerol 3-phosphate -> H+ + CMP + 3-(3-sn-phosphatidyl)-sn-glycerol 1-phosphate (1-16:0, 2-16:1) | mitochondrial membrane | - | PGS1 | -
r_2542: PGP phosphatase (1-16:0, 2-16:1), mitochondrial membrane | 3-(3-sn-phosphatidyl)-sn-glycerol 1-phosphate (1-16:0, 2-16:1) + H2O -> phosphatidylglycerol (1-16:0, 2-16:1) + phosphate | mitochondrial membrane | - | GEP4 | -
r_2548: CL synthase (1-16:0, 2-16:1, 3-16:0, 4-16:1), mitochondrial membrane | CDP-diacylglycerol (1-16:0, 2-16:1) + phosphatidylglycerol (1-16:0, 2-16:1) -> H+ + CMP + cardiolipin (1-16:0, 2-16:1, 3-16:0, 4-16:1) | mitochondrial membrane | - | CRD1 | -
r_2584: CL (1-16:0, 2-16:1, 3-16:0, 4-16:1) phospholipase (1-position), mitochondrial membrane | H2O + cardiolipin (1-16:0, 2-16:1, 3-16:0, 4-16:1) -> H+ + monolysocardiolipin (2-16:1, 3-16:0, 4-16:1) + palmitate | mitochondrial membrane | - | CLD1 | -
r_2602: CL (1-16:0, 2-16:1, 3-16:0, 4-16:1) phospholipase (3-position), mitochondrial membrane | H2O + cardiolipin (1-16:0, 2-16:1, 3-16:0, 4-16:1) -> H+ + palmitate + monolysocardiolipin (1-16:0, 2-16:1, 4-16:1) | mitochondrial membrane | - | CLD1 | -
r_2554: CL synthase (1-16:1, 2-16:1, 3-16:0, 4-16:1), mitochondrial membrane | CDP-diacylglycerol (1-16:1, 2-16:1) + phosphatidylglycerol (1-16:0, 2-16:1) -> H+ + CMP + cardiolipin (1-16:1, 2-16:1, 3-16:0, 4-16:1) | mitochondrial membrane | - | CRD1 | -
r_2560: CL synthase (1-18:0, 2-16:1, 3-16:0, 4-16:1), mitochondrial membrane | CDP-diacylglycerol (1-18:0, 2-16:1) + phosphatidylglycerol (1-16:0, 2-16:1) -> H+ + CMP + cardiolipin (1-18:0, 2-16:1, 3-16:0, 4-16:1) | mitochondrial membrane | - | CRD1 | -
r_2590: CL (1-18:0, 2-16:1, 3-16:0, 4-16:1) phospholipase (1-position), mitochondrial membrane | H2O + cardiolipin (1-18:0, 2-16:1, 3-16:0, 4-16:1) -> H+ + monolysocardiolipin (2-16:1, 3-16:0, 4-16:1) + stearate | mitochondrial membrane | - | CLD1 | -
r_2608: CL (1-18:0, 2-16:1, 3-16:0, 4-16:1) phospholipase (3-position), mitochondrial membrane | H2O + cardiolipin (1-18:0, 2-16:1, 3-16:0, 4-16:1) -> H+ + palmitate + monolysocardiolipin (1-18:0, 2-16:1, 4-16:1) | mitochondrial membrane | - | CLD1 | -
r_2566: CL synthase (1-18:1, 2-16:1, 3-16:0, 4-16:1), mitochondrial membrane | CDP-diacylglycerol (1-18:1, 2-16:1) + phosphatidylglycerol (1-16:0, 2-16:1) -> H+ + CMP + cardiolipin (1-18:1, 2-16:1, 3-16:0, 4-16:1) | mitochondrial membrane | - | CRD1 | -
r_2572: CL synthase (1-16:0, 2-18:1, 3-16:0, 4-16:1), mitochondrial membrane | CDP-diacylglycerol (1-16:0, 2-18:1) + phosphatidylglycerol (1-16:0, 2-16:1) -> H+ + CMP + cardiolipin (1-16:0, 2-18:1, 3-16:0, 4-16:1) | mitochondrial membrane | - | CRD1 | -
r_2596: CL (1-16:0, 2-18:1, 3-16:0, 4-16:1) phospholipase (1-position), mitochondrial membrane | H2O + cardiolipin (1-16:0, 2-18:1, 3-16:0, 4-16:1) -> H+ + palmitate + monolysocardiolipin (2-18:1, 3-16:0, 4-16:1) | mitochondrial membrane | - | CLD1 | -
r_2614: CL (1-16:0, 2-18:1, 3-16:0, 4-16:1) phospholipase (3-position), mitochondrial membrane | H2O + cardiolipin (1-16:0, 2-18:1, 3-16:0, 4-16:1) -> H+ + palmitate + monolysocardiolipin (1-16:0, 2-18:1, 4-16:1) | mitochondrial membrane | - | CLD1 | -
r_2578: CL synthase (1-16:1, 2-18:1, 3-16:0, 4-16:1), mitochondrial membrane | CDP-diacylglycerol (1-16:1, 2-18:1) + phosphatidylglycerol (1-16:0, 2-16:1) -> H+ + CMP + cardiolipin (1-16:1, 2-18:1, 3-16:0, 4-16:1) | mitochondrial membrane | - | CRD1 | -